# Folate transport and metabolism - Alteromonas sp. I4
KEGG pathway alto04981
Organism: Alteromonas sp. I4 (Prokaryotes > Bacteria > other Gammaproteobacteria > Alteromonas)
Projected from a reference pathway through KEGG orthologs, so not all of it need apply to this organism.
Only part of this genome's gene assignments is listed here.
Class: Organismal Systems > Digestive system

Genes
- folA (AltI4_06350): dihydrofolate reductase [K00287; EC 1.5.1.3]
- thyA (AltI4_06680): thymidylate synthase [K00560; EC 2.1.1.45]
- glyA (AltI4_12970): glycine hydroxymethyltransferase [K00600; EC 2.1.2.1]
